Path2Models BMID000000141792: Biosynthesis of vancomycin group antibiotics
Organism: Rhodococcus equi (strain 103S)
1 reaction and 3 genes.
The model assigns no subsystems; reactions are grouped by the KEGG pathway of their KEGG reaction, so a group may be only a fragment of its pathway. Arrows are two-way because the pipeline did not curate directions.

1. dTDPglucose 4,6-hydro-lyase, EC 4.2.1.46
   H2O + dTDP-4-dehydro-6-deoxy-alpha-D-glucose <=> dTDP-alpha-D-glucose  (intracellular)
   Genes: REQ_02410 or REQ_26010 or MetaCyc_GHKP_235_MONOMER
   KEGG R06513

Genes: REQ_02410, REQ_26010, MetaCyc_GHKP_235_MONOMER